Galactose metabolism - Bacillus cereus G9842
KEGG pathway bcg00052
Organism: Bacillus cereus G9842 (Prokaryotes > Bacteria > Bacilli > Bacillus)
The steps and any description are KEGG's general ones. This genome's genes are matched to them by orthology.
Class: Metabolism > Carbohydrate metabolism

Reactions
UDP-alpha-D-galactose <=> UDP-glucose. UDP-glucose <=> UDP-alpha-D-galactose (R00291, EC 5.1.3.2). Catalysed by UDP-glucose 4-epimerase: galE_2 (BCG9842_B5568), galE_1 (BCG9842_B5373).
D-Tagatose 6-phosphate <=> D-Tagatose 1,6-bisphosphate. D-Tagatose 6-phosphate + ATP <=> D-Tagatose 1,6-bisphosphate + ADP (R03236, EC 2.7.1.11). Catalysed by 6-phosphofructokinase 1: pfkA (BCG9842_B0528).
D-Tagatose 6-phosphate <=> D-Tagatose 1,6-bisphosphate. CTP + D-Tagatose 6-phosphate <=> CDP + D-Tagatose 1,6-bisphosphate (R03237, EC 2.7.1.11). Catalysed by 6-phosphofructokinase 1: pfkA.
D-Tagatose 6-phosphate <=> D-Tagatose 1,6-bisphosphate. UTP + D-Tagatose 6-phosphate <=> UDP + D-Tagatose 1,6-bisphosphate (R03238, EC 2.7.1.11). Catalysed by 6-phosphofructokinase 1: pfkA.
D-Tagatose 6-phosphate <=> D-Tagatose 1,6-bisphosphate. ITP + D-Tagatose 6-phosphate <=> IDP + D-Tagatose 1,6-bisphosphate (R03239, EC 2.7.1.11). Catalysed by 6-phosphofructokinase 1: pfkA.
alpha-D-Glucose <=> alpha-D-Glucose 6-phosphate. ATP + alpha-D-Glucose <=> ADP + alpha-D-Glucose 6-phosphate (R01786, EC 2.7.1.2). Catalysed by glucokinase: glcK (BCG9842_B0857).
Sucrose => D-Glucose + D-Fructose. Sucrose + H2O <=> D-Fructose + D-Glucose (R00801, EC 3.2.1.10, 3.2.1.20). Catalysed by oligo-1,6-glucosidase: malL (BCG9842_B1118); alpha-glucosidase: BCG9842_B4891.
D-Glucose 1-phosphate <=> UDP-glucose. UTP + D-Glucose 1-phosphate <=> Diphosphate + UDP-glucose (R00289, EC 2.7.7.9). Catalysed by UTP--glucose-1-phosphate uridylyltransferase: galU (BCG9842_B5556), gtaB (BCG9842_B0184).
D-Glucose 1-phosphate <=> alpha-D-Glucose 6-phosphate (R00959, EC 5.4.2.2). Catalysed by phosphoglucomutase: BCG9842_B0183.

Compounds on the reference map, across all species
UDP-glucose; D-Glucose; UDP-alpha-D-galactose; D-Fructose 6-phosphate; Sucrose; D-Fructose; D-Glucose 1-phosphate; Glycerone phosphate; Glycerol; D-Glyceraldehyde 3-phosphate; D-Galactose; myo-Inositol; D-Mannose; Lactose; alpha-D-Glucose; alpha-D-Galactose 1-phosphate; Raffinose; D-Glyceraldehyde; alpha-D-Glucose 6-phosphate; D-Sorbitol; D-Tagatose; D-Galactonate; alpha-D-Galactose; D-Tagatose 6-phosphate; D-Galactose 6-phosphate; N-Acetyl-D-galactosamine; 2-Dehydro-3-deoxy-D-galactonate; alpha-D-Galactosyl-(1->3)-1D-myo-inositol; 2-Dehydro-3-deoxy-6-phospho-D-galactonate; Stachyose; Galactitol; D-Galactosamine; D-Galactono-1,5-lactone; D-Galactono-1,4-lactone; UDP-alpha-D-galactofuranose; D-Tagatose 1,6-bisphosphate; Lactose 6'-phosphate; Melibiitol; Epimelibiose; 3-beta-D-Galactosyl-sn-glycerol; Melibiose; D-Gal alpha 1->6D-Gal alpha 1->6D-Glucose; Galactan; Galactitol 1-phosphate; N-Acetyl-D-galactosamine 6-phosphate; D-Galactosamine 6-phosphate

Related pathways
Glycolysis / Gluconeogenesis; Pentose phosphate pathway; Pentose and glucuronate interconversions; Fructose and mannose metabolism; Amino sugar and nucleotide sugar metabolism
